Glyoxylate and dicarboxylate metabolism in an organism or community that the file does not name
Subsystem of BC07_35 (blhansen/GEM_method_review), a genome-scale metabolic model of an organism or community that the file does not name. It holds 5 reactions and 12 genes.
The model file names no subsystems; reactions are grouped by the subsystem or pathway that their identifiers have in BiGG, VMH, KEGG or MetaCyc, so a group may be only a fragment of its pathway.

1. D-Fructose 1-phosphate D-glyceraldehyde-3-phosphate-lyase, EC 4.1.2.19
   D-ribulose 1-phosphate <-> glycerone phosphate(2-) + glycolaldehyde  (cytoplasm)
   Genes: HGNC:414 or HGNC:417 or HGNC:418

2. Glycolate oxidase, peroxisome, EC 1.1.3.15
   glycolate + dioxygen -> glyoxylate + hydrogen peroxide  (peroxisome)
   Genes: HGNC:4809 or HGNC:4810

3. hydroxypyruvate decarboxylase, EC 4.1.1.40
   H+ + 3-hydroxypyruvate -> CO2 + glycolaldehyde  (cytoplasm)

4. glyoxylate oxidase
   glyoxylate + H2O + NAD(1-) -> 2 H+ + NADH(2-) + oxalate(2-)  (cytoplasm)
   Genes: HGNC:19708 or HGNC:21481 or HGNC:28335 or HGNC:30866 or (HGNC:6535 and HGNC:6541) or HGNC:6535 or HGNC:6541 or HGNC:6544

5. hydroxypyruvate reductase (NADH)
   H+ + 3-hydroxypyruvate + NADH(2-) -> glycerate + NAD(1-)  (cytoplasm)
   Genes: HGNC:19708 or HGNC:21481 or HGNC:28335 or (HGNC:6535 and HGNC:6541) or HGNC:6535 or HGNC:6541 or HGNC:6544

Genes: HGNC:414, HGNC:417, HGNC:418, HGNC:19708, HGNC:21481, HGNC:28335, HGNC:30866, HGNC:6535, HGNC:6541, HGNC:6544, HGNC:4809, HGNC:4810